One subsystem of Lactobacillus reuteri strain KLR3003 (Tjmoutinho/Lactobacillus), a genome-scale metabolic model of Limosilactobacillus reuteri: 5 reactions and 2 genes.
The model file names no subsystems; reactions are grouped by the subsystem or pathway that their identifiers have in BiGG, VMH, KEGG or MetaCyc, so a group may be only a fragment of its pathway.

1. (2S,3S)-3-hydroxy-2-methylbutanoyl-CoA:NAD+ oxidoreductase, EC 1.1.1.178, 1.1.1.35
   NAD + 2-methyl-3-hydroxy-butyryl-CoA ⇌ NADH + H+ + 2-Methylacetoacetyl-CoA  (cytosol)
   Genes: 1598_._300_._peg_._723 or 1598_._300_._peg_._723

2. acetyl-CoA:propanoyl-CoA 2-C-acetyltransferase, EC 2.3.1.16, 2.3.1.9
   Acetyl-CoA + Propionyl-CoA ⇌ CoA + 2-Methylacetoacetyl-CoA  (cytosol)
   Genes: 1598_._300_._peg_._1349

3. (2S,3S)-3-Hydroxy-2-methylbutanoyl-CoA hydro-liase, EC 4.2.1.17
   2-methyl-3-hydroxy-butyryl-CoA → H2O + Tiglyl-CoA  (cytosol)

4. (S)-3-Hydroxy-3-methylglutaryl-CoA hydro-lyase (trans-3-methylglutaconyl-CoA-forming), EC 4.2.1.18
   HMG-CoA → H2O + 3-Methylglutaconyl-CoA  (cytosol)

5. 3-Methylcrotonoyl-CoA:carbon-dioxide ligase (ADP-forming), EC 6.4.1.4
   ADP + Phosphate + H+ + 3-Methylglutaconyl-CoA → ATP + H2CO3 + Dimethylacryloyl-CoA  (cytosol)

Subsystem: Valine, leucine and isoleucine degradation